Metabolic pathways - Citrobacter sedlakii (part 6 of 10)
KEGG pathway csed01100
Organism: Citrobacter sedlakii (Prokaryotes > Bacteria > Enterobacteria > Citrobacter)
Projected from a reference pathway through KEGG orthologs, so not all of it need apply to this organism.

Methylaspartate cycle (module M00740, partly present):
7. L-Glutamate <=> L-threo-3-Methylaspartate. L-threo-3-Methylaspartate <=> L-Glutamate (R00262, EC 5.4.99.1). Catalysed by methylaspartate mutase sigma subunit: JY391_14735; methylaspartate mutase epsilon subunit: JY391_14745.
8. L-threo-3-Methylaspartate <=> Mesaconate. L-threo-3-Methylaspartate <=> Mesaconate + Ammonia (R03696, EC 4.3.1.2). Catalysed by methylaspartate ammonia-lyase: JY391_14750.
9. Mesaconate <=> 2-Methylfumaryl-CoA. Reaction R10904. No gene is listed for this step.
10. 2-Methylfumaryl-CoA <=> L-erythro-3-Methylmalyl-CoA. Reaction R05076. No gene is listed for this step.
11. L-erythro-3-Methylmalyl-CoA <=> Glyoxylate. Reaction R00934. No gene is listed for this step.
12. Glyoxylate + Acetyl-CoA <=> L-Malyl-CoA. Reaction R00473. No gene is listed for this step.
13. L-Malyl-CoA <=> (S)-Malate. Reaction R10612. No gene is listed for this step.
14. (S)-Malate <=> Oxaloacetate. Reaction R00342 (mdh), as in step 10 of module M00009.

Cobalamin biosynthesis, aerobic, uroporphyrinogen III => precorrin 2 => cobyrinate a,c-diamide (module M00925, partly present):
1. Uroporphyrinogen III <=> Precorrin 2. Reaction R03194 (cobA, hemX), as in step 6 of module M00846.
2. Precorrin 2 <=> Precorrin 3A. S-Adenosyl-L-methionine + Precorrin 2 <=> S-Adenosyl-L-homocysteine + Precorrin 3A + H+ (R03948, EC 2.1.1.130). Catalysed by precorrin-2/cobalt-factor-2 C20-methyltransferase: JY391_08870.
3. Precorrin 3A <=> Precorrin 3B. Reaction R05217. No gene is listed for this step.
4. Precorrin 3B <=> Precorrin 4. S-Adenosyl-L-methionine + Precorrin 3B <=> S-Adenosyl-L-homocysteine + Precorrin 4 (R05180, EC 2.1.1.131). Catalysed by precorrin-3B C17-methyltransferase / cobalt-factor III methyltransferase: JY391_08855.
5. Precorrin 4 <=> Precorrin 5. S-Adenosyl-L-methionine + Precorrin 4 <=> S-Adenosyl-L-homocysteine + Precorrin 5 (R05181, EC 2.1.1.133). Catalysed by precorrin-4/cobalt-precorrin-4 C11-methyltransferase: JY391_08845.
6. Precorrin 5 <=> Precorrin 6X. Reaction R05219. No gene is listed for this step.
7. Precorrin 6X <=> Precorrin 6Y. Precorrin 6Y + NADP+ <=> Precorrin 6X + NADPH + H+ (R05150, EC 1.3.1.54). Catalysed by precorrin-6A/cobalt-precorrin-6A reductase: JY391_08860.
8. Precorrin 6Y <=> Precorrin 8X. Reaction R05149. No gene is listed for this step.
9. Precorrin 8X <=> Hydrogenobyrinate (R05177, EC 5.4.99.61). Catalysed by precorrin-8X/cobalt-precorrin-8 methylmutase: JY391_08825.
10. Hydrogenobyrinate <=> Hydrogenobyrinate a,c diamide. Hydrogenobyrinate + 2 L-Glutamine + 2 ATP + 2 H2O <=> Hydrogenobyrinate a,c diamide + 2 Orthophosphate + 2 L-Glutamate + 2 ADP (R05224, EC 6.3.5.9). Catalysed by cobyrinic acid a,c-diamide synthase: JY391_08815.
11. Hydrogenobyrinate a,c diamide <=> Cob(II)yrinate a,c diamide. Hydrogenobyrinate a,c diamide + Cobalt ion + ATP + H2O <=> Cob(II)yrinate a,c diamide + Orthophosphate + ADP + H+ (R05227, EC 6.6.1.2). Catalysed by cobaltochelatase CobS: JY391_22970.

Ubiquinone biosynthesis, O2-independent, prokaryotes, chorismate (+ polyprenyl-PP) => ubiquinol (module M00989, partly present):
1. Chorismate <=> 4-Hydroxybenzoate. Reaction R01302 (ubiC), as in step 1 of module M00117.
2. 4-Hydroxybenzoate + all-trans-Polyprenyl diphosphate <=> 4-Hydroxy-3-polyprenylbenzoate. Reaction R05000 (ubiA), as in step 2 of module M00117.
3. 4-Hydroxy-3-polyprenylbenzoate <=> 2-Polyprenylphenol. Reaction R04985 (ubiD, JY391_04720, JY391_07275), as in step 3 of module M00117.
4. 2-Polyprenylphenol <=> 2-Polyprenyl-6-hydroxyphenol. 2-Polyprenylphenol + Prephenate + Acceptor <=> 2-Polyprenyl-6-hydroxyphenol + Phenylpyruvate + CO2 + Reduced acceptor (R13439, EC 1.97.1.15). Catalysed by 2-(all-trans-polyprenyl)phenol 6-hydroxylase (prephenate) UbiU: JY391_03025; 2-(all-trans-polyprenyl)phenol 6-hydroxylase (prephenate) UbiV: JY391_03020.
5. 2-Polyprenyl-6-hydroxyphenol <=> 2-Polyprenyl-6-methoxyphenol. Reaction R08769 (ubiG), as in step 5 of module M00117.
6. 2-Polyprenyl-6-methoxyphenol <=> 2-Methoxy-6-all-trans-polyprenyl-1,4-benzoquinol. 2-Polyprenyl-6-methoxyphenol + Prephenate + Acceptor <=> 2-Methoxy-6-all-trans-polyprenyl-1,4-benzoquinol + Phenylpyruvate + CO2 + Reduced acceptor (R13440, EC 1.97.1.15). Catalysed by 2-(all-trans-polyprenyl)phenol 6-hydroxylase (prephenate) UbiU: JY391_03025; 2-(all-trans-polyprenyl)phenol 6-hydroxylase (prephenate) UbiV: JY391_03020.
7. 2-Methoxy-6-all-trans-polyprenyl-1,4-benzoquinol <=> 5-Methoxy-2-methyl-3-(all-trans-polyprenyl)benzene-1,4-diol. Reaction R09737 (ubiE), as in step 7 of module M00117.
8. 5-Methoxy-2-methyl-3-(all-trans-polyprenyl)benzene-1,4-diol <=> 3-Demethylubiquinol. 5-Methoxy-2-methyl-3-(all-trans-polyprenyl)benzene-1,4-diol + Prephenate + Acceptor <=> 3-Demethylubiquinol + Phenylpyruvate + CO2 + Reduced acceptor (R13441, EC 1.97.1.15). Catalysed by 2-(all-trans-polyprenyl)phenol 6-hydroxylase (prephenate) UbiU: JY391_03025; 2-(all-trans-polyprenyl)phenol 6-hydroxylase (prephenate) UbiV: JY391_03020.
9. 3-Demethylubiquinol <=> Ubiquinol. Reaction R12657 (ubiG), as in step 9 of module M00117.

Lysine degradation, bacteria, L-lysine => succinate (module M00956, partly present):
1. L-Lysine <=> Cadaverine. L-Lysine <=> Cadaverine + CO2 (R00462, EC 4.1.1.18). Catalysed by lysine decarboxylase: ldcC (JY391_17405).
2. Cadaverine <=> 5-Aminopentanal. Cadaverine + 2-Oxoglutarate <=> 5-Aminopentanal + L-Glutamate (R12214, EC 2.6.1.82). Catalysed by putrescine aminotransferase: ygjG (JY391_03325).
3. 5-Aminopentanal <=> 5-Aminopentanoate. 5-Aminopentanal + NAD+ + H2O <=> 5-Aminopentanoate + NADH + H+ (R12215, EC 1.2.1.19). Catalysed by aminobutyraldehyde dehydrogenase: patD (JY391_10940).
4. 5-Aminopentanoate <=> 5-Oxopentanoate. Reaction R02274. No gene is listed for this step.
5. 5-Oxopentanoate <=> Glutarate. 5-Oxopentanoate + NAD+ + H2O <=> Glutarate + NADH + H+ (R02401, EC 1.2.1.20). Catalysed by succinate-semialdehyde dehydrogenase / glutarate-semialdehyde dehydrogenase: JY391_02610, gabD (JY391_05200).
6. Glutarate + 2-Oxoglutarate <=> (S)-2-Hydroxyglutarate + Succinate. Glutarate + 2-Oxoglutarate + Oxygen <=> (S)-2-Hydroxyglutarate + Succinate + CO2 (R12216, EC 1.14.11.64). Catalysed by glutarate dioxygenase: csiD (JY391_05210).
7. (S)-2-Hydroxyglutarate <=> 2-Oxoglutarate. (S)-2-Hydroxyglutarate + Quinone <=> 2-Oxoglutarate + Hydroquinone (R12217, EC 1.1.5.13). Catalysed by (S)-2-hydroxyglutarate dehydrogenase: lhgO (JY391_05205).

GABA (gamma-Aminobutyrate) shunt (module M00027, partly present):
1. L-Glutamate <=> 4-Aminobutanoate. Reaction R00261. No gene is listed for this step.
2. 4-Aminobutanoate <=> Succinate semialdehyde. 4-Aminobutanoate + 2-Oxoglutarate <=> Succinate semialdehyde + L-Glutamate (R01648, EC 2.6.1.19). Catalysed by 4-aminobutyrate aminotransferase: JY391_01580.
3. Succinate semialdehyde <=> Succinate. Succinate semialdehyde + NAD+ + H2O <=> Succinate + NADH + H+ (R00713, EC 1.2.1.16, 1.2.1.24). Catalysed by succinate-semialdehyde dehydrogenase / glutarate-semialdehyde dehydrogenase: JY391_02610, gabD; succinate-semialdehyde dehydrogenase: sad (JY391_11335). Alternatively: Succinate semialdehyde + NADP+ + H2O <=> Succinate + NADPH + H+ (R00714, EC 1.2.1.16, 1.2.1.79). Catalysed by succinate-semialdehyde dehydrogenase / glutarate-semialdehyde dehydrogenase: JY391_02610, gabD; succinate-semialdehyde dehydrogenase: sad.

C1-unit interconversion, prokaryotes (module M00140, partly present):
1. Tetrahydrofolate <=> 5,10-Methylenetetrahydrofolate. 5,10-Methylenetetrahydrofolate + Glycine + H2O <=> Tetrahydrofolate + L-Serine (R00945, EC 2.1.2.1). Catalysed by glycine hydroxymethyltransferase: JY391_06295.
2. 5,10-Methylenetetrahydrofolate <=> 5,10-Methenyltetrahydrofolate. 5,10-Methylenetetrahydrofolate + NADP+ <=> 5,10-Methenyltetrahydrofolate + NADPH (R01220, EC 1.5.1.5). Catalysed by methylenetetrahydrofolate dehydrogenase (NADP+) / methenyltetrahydrofolate cyclohydrolase: folD (JY391_16115).
3. 5,10-Methenyltetrahydrofolate <=> 10-Formyltetrahydrofolate. 5,10-Methenyltetrahydrofolate + H2O <=> 10-Formyltetrahydrofolate + H+ (R01655, EC 3.5.4.9). Catalysed by methylenetetrahydrofolate dehydrogenase (NADP+) / methenyltetrahydrofolate cyclohydrolase: folD.
4. 10-Formyltetrahydrofolate <=> Tetrahydrofolate. Reaction R00943. No gene is listed for this step.

Isoleucine biosynthesis, pyruvate => 2-oxobutanoate (module M00535, partly present):
1. Pyruvate <=> (R)-2-Methylmalate. Reaction R07399. No gene is listed for this step.
2. (R)-2-Methylmalate <=> 2-Methylmaleate. (R)-2-Methylmalate <=> 2-Methylmaleate + H2O (R03896, EC 4.2.1.35). Catalysed by 3-isopropylmalate/(R)-2-methylmalate dehydratase large subunit: leuC; 3-isopropylmalate/(R)-2-methylmalate dehydratase small subunit: leuD.
3. 2-Methylmaleate <=> D-erythro-3-Methylmalate. 2-Methylmaleate + H2O <=> D-erythro-3-Methylmalate (R03898, EC 4.2.1.35). Catalysed by 3-isopropylmalate/(R)-2-methylmalate dehydratase large subunit: leuC; 3-isopropylmalate/(R)-2-methylmalate dehydratase small subunit: leuD.
4. D-erythro-3-Methylmalate <=> 2-Oxobutanoate. 2-Oxobutanoate + CO2 + NADH + H+ <=> D-erythro-3-Methylmalate + NAD+ (R00994, EC 1.1.1.85). Catalysed by 3-isopropylmalate dehydrogenase: leuB.

Cysteine biosynthesis, methionine => cysteine (module M00609, partly present):
1. L-Methionine <=> S-Adenosyl-L-methionine. Orthophosphate + Diphosphate + S-Adenosyl-L-methionine <=> ATP + L-Methionine + H2O (R00177, EC 2.5.1.6). Catalysed by S-adenosylmethionine synthetase: metK (JY391_18540).
2. S-Adenosyl-L-methionine <=> S-Adenosyl-L-homocysteine. Reaction R10404. No gene is listed for this step.
3. S-Adenosyl-L-homocysteine <=> S-Ribosyl-L-homocysteine. S-Adenosyl-L-homocysteine + H2O <=> S-Ribosyl-L-homocysteine + Adenine (R00194, EC 3.2.2.9). Catalysed by adenosylhomocysteine nucleosidase: mtnN (JY391_17530).
4. S-Ribosyl-L-homocysteine <=> L-Homocysteine. S-Ribosyl-L-homocysteine <=> (S)-4,5-Dihydroxypentane-2,3-dione + L-Homocysteine (R01291, EC 4.4.1.21). Catalysed by S-ribosylhomocysteine lyase: luxS (JY391_05085).
5. L-Homocysteine <=> L-Cystathionine. Reaction R10305. No gene is listed for this step.
6. L-Cystathionine <=> L-Cysteine. Reaction R01001. No gene is listed for this step.

Guanine ribonucleotide degradation, GMP => Urate (module M00959, partly present):
1. GMP <=> Guanosine. GMP + H2O <=> Guanosine + Orthophosphate (R01227, EC 3.1.3.5, 3.1.3.-). Catalysed by 5'-nucleotidase: nagD; 5'/3'-nucleotidase: surE; 5'-nucleotidase / UDP-sugar diphosphatase: JY391_16230; GMP/IMP 5'-nucleotidase: yrfG.
2. Guanosine <=> Guanine. Guanosine + Orthophosphate <=> Guanine + alpha-D-Ribose 1-phosphate (R02147, EC 2.4.2.1). Catalysed by purine-nucleoside phosphorylase: xapA; purine-nucleoside phosphorylase: deoD; purine-nucleoside/S-methyl-5'-thioadenosine phosphorylase / adenosine deaminase: pgeF; purine/pyrimidine-nucleoside phosphorylase: ppnP.
3. Guanine <=> Xanthine. Reaction R01676. No gene is listed for this step.
4. Xanthine <=> Urate. Reaction R02103 (JY391_17105, JY391_17100, paoA), as in step 7 of module M00958.

GDP-DDmanHep biosynthesis, sedoheptulose-7P => GDP-DDmanHep (module M01028, partly present):
1. Sedoheptulose 7-phosphate <=> D-glycero-alpha-D-manno-Heptose 7-phosphate (R09769, EC 5.3.1.28). Catalysed by D-sedoheptulose 7-phosphate isomerase: lpcA.
2. D-glycero-alpha-D-manno-Heptose 7-phosphate <=> D-glycero-alpha-D-manno-Heptose 1,7-bisphosphate. Reaction R09770. No gene is listed for this step.
3. D-glycero-alpha-D-manno-Heptose 1,7-bisphosphate <=> D-glycero-alpha-D-manno-Heptose 1-phosphate. D-glycero-alpha-D-manno-Heptose 1,7-bisphosphate + H2O <=> D-glycero-alpha-D-manno-Heptose 1-phosphate + Orthophosphate (R09771, EC 3.1.3.83). Catalysed by D-glycero-D-manno-heptose 1,7-bisphosphate phosphatase: gmhB.
4. D-glycero-alpha-D-manno-Heptose 1-phosphate <=> GDP-D-glycero-alpha-D-manno-heptose. Reaction R09772. No gene is listed for this step.

Further reactions:
* 3-Oxopropanoate <=> 3-Hydroxypropanoate. 3-Hydroxypropanoate + NADP+ <=> 3-Oxopropanoate + NADPH + H+ (R09289, EC 1.1.1.-). Catalysed by 3-hydroxy acid dehydrogenase / malonic semialdehyde reductase: ydfG (JY391_11460).
* 3-Hydroxypropionyl-CoA <=> Propenoyl-CoA. 3-Hydroxypropionyl-CoA <=> Propenoyl-CoA + H2O (R03045, EC 4.2.1.17). Catalysed by 3-hydroxyacyl-CoA dehydrogenase / enoyl-CoA hydratase / 3-hydroxybutyryl-CoA epimerase: fadJ; 3-hydroxyacyl-CoA dehydrogenase / enoyl-CoA hydratase / 3-hydroxybutyryl-CoA epimerase / enoyl-CoA isomerase: fadB.
* Propenoyl-CoA <=> Propanoyl-CoA. Propanoyl-CoA + NADP+ <=> Propenoyl-CoA + NADPH + H+ (R00919, EC 1.3.1.-). Catalysed by acrylyl-CoA reductase (NADPH): JY391_02545.
* Propanal <=> Propanoyl-CoA. Propanal + NAD+ + CoA <=> Propanoyl-CoA + NADH + H+ (R09097, EC 1.2.1.87). Catalysed by propionaldehyde dehydrogenase: pduP (JY391_08735).
* 3-Oxo-OPC8-CoA <=> OPC6-CoA. OPC6-CoA + Acetyl-CoA <=> CoA + 3-Oxo-OPC8-CoA (R07891, EC 2.3.1.16). Catalysed by acetyl-CoA acyltransferase: fadI, fadA.
* 3-Oxo-OPC6-CoA <=> OPC4-CoA. OPC4-CoA + Acetyl-CoA <=> CoA + 3-Oxo-OPC6-CoA (R07895, EC 2.3.1.16). Catalysed by acetyl-CoA acyltransferase: fadI, fadA.
* 3-Oxo-OPC4-CoA <=> (+)-7-Isojasmonic acid CoA. (+)-7-Isojasmonic acid CoA + Acetyl-CoA <=> CoA + 3-Oxo-OPC4-CoA (R07899, EC 2.3.1.16). Catalysed by acetyl-CoA acyltransferase: fadI, fadA.
* 5'-Methylthioadenosine <=> 5-Methylthio-D-ribose. 5'-Methylthioadenosine + H2O <=> Adenine + 5-Methylthio-D-ribose (R01401, EC 3.2.2.9). Catalysed by adenosylhomocysteine nucleosidase: mtnN.
* 5'-Methylthioadenosine <=> S-Methyl-5-thio-D-ribose 1-phosphate. 5'-Methylthioadenosine + Orthophosphate <=> Adenine + S-Methyl-5-thio-D-ribose 1-phosphate (R01402, EC 2.4.2.28). Catalysed by purine-nucleoside/S-methyl-5'-thioadenosine phosphorylase / adenosine deaminase: pgeF.
* 4-Methylthio-2-oxobutanoic acid <=> L-Methionine. 4-Methylthio-2-oxobutanoic acid + L-Glutamate <=> L-Methionine + 2-Oxoglutarate (R07396, EC 2.6.1.57). Catalysed by aromatic-amino-acid transaminase: tyrB.
* trans-Anhydromevalonate 5-phosphate <=> Isopentenyl phosphate. trans-Anhydromevalonate 5-phosphate <=> Isopentenyl phosphate + CO2 (R12895, EC 4.1.1.126). Catalysed by flavin prenyltransferase: JY391_04720, JY391_07275.
* L-Lysine <=> D-Lysine (R00460, EC 5.1.1.10). Catalysed by amino-acid racemase: JY391_04280.
* Delta1-Piperideine-2-carboxylate <=> L-Pipecolate. L-Pipecolate + NADP+ <=> Delta1-Piperideine-2-carboxylate + NADPH + H+ (R02203, EC 1.5.1.21). Catalysed by delta1-piperideine-2-carboxylate reductase: JY391_03480.
* 2-Oxoadipate <=> (R)-2-Hydroxyglutarate. 2-Oxoadipate + Oxygen <=> (R)-2-Hydroxyglutarate + CO2 (R13011, EC 1.13.11.93). Catalysed by 2-oxoadipate dioxygenase/decarboxylase: JY391_10850.
* (R)-2-Hydroxyglutarate <=> 2-Oxoglutarate (R13036, EC 1.1.-.-). Catalysed by (R)-2-hydroxyglutarate dehydrogenase: JY391_12055.
* Hydroxypyruvate <=> D-Glycerate. D-Glycerate + NAD+ <=> Hydroxypyruvate + NADH + H+ (R01388, EC 1.1.1.81). Catalysed by glyoxylate/hydroxypyruvate/2-ketogluconate reductase: ghrB (JY391_00880); glyoxylate/hydroxypyruvate reductase: ghrA (JY391_09505).
* D-Glycerate <=> 2-Phospho-D-glycerate. D-Glycerate + ATP <=> 2-Phospho-D-glycerate + ADP (R08572, EC 2.7.1.165). Catalysed by glycerate 2-kinase: garK (JY391_03160), JY391_04570, JY391_22175.
* 2-Phosphoglycolate <=> Glycolate. 2-Phosphoglycolate + H2O <=> Glycolate + Orthophosphate (R01334, EC 3.1.3.18). Catalysed by phosphoglycolate phosphatase: gph (JY391_01970).
* Hydroxypyruvate <=> D-Glycerate. D-Glycerate + NADP+ <=> Hydroxypyruvate + NADPH + H+ (R01392, EC 1.1.1.79, 1.1.1.81). Catalysed by glyoxylate/hydroxypyruvate/2-ketogluconate reductase: ghrB; glyoxylate/hydroxypyruvate reductase: ghrA.
* Uridine <=> alpha-D-Ribose 1-phosphate. Uridine + Orthophosphate <=> Uracil + alpha-D-Ribose 1-phosphate (R01876, EC 2.4.2.2, 2.4.2.3). Catalysed by uridine phosphorylase: udp (JY391_21920); purine/pyrimidine-nucleoside phosphorylase: ppnP.
* D-Ribulose 1-phosphate <=> Glycerone phosphate. D-Ribulose 1-phosphate <=> Glycerone phosphate + Glycolaldehyde (R12696, EC 4.1.2.17). Catalysed by L-fuculose-phosphate aldolase: fucA (JY391_04505).
* UDP-glucose <=> UDP-glucuronate. UDP-glucose + H2O + 2 NAD+ <=> UDP-glucuronate + 2 NADH + 2 H+ (R00286, EC 1.1.1.22). Catalysed by UDPglucose 6-dehydrogenase: ugd (JY391_08590).
* D-Xylulose <=> D-Xylulose 5-phosphate. ATP + D-Xylulose <=> ADP + D-Xylulose 5-phosphate (R01639, EC 2.7.1.17). Catalysed by xylulokinase: xylB (JY391_00820).
* 5-Carboxy-2-pentenoyl-CoA <=> (3S)-3-Hydroxyadipyl-CoA. 5-Carboxy-2-pentenoyl-CoA + H2O <=> (3S)-3-Hydroxyadipyl-CoA (R06942, EC 4.2.1.17). Catalysed by 3-hydroxyacyl-CoA dehydrogenase / enoyl-CoA hydratase / 3-hydroxybutyryl-CoA epimerase: fadJ; 3-hydroxyacyl-CoA dehydrogenase / enoyl-CoA hydratase / 3-hydroxybutyryl-CoA epimerase / enoyl-CoA isomerase: fadB.
* (3S)-3-Hydroxyadipyl-CoA <=> 3-Oxoadipyl-CoA. (3S)-3-Hydroxyadipyl-CoA + NAD+ <=> 3-Oxoadipyl-CoA + NADH + H+ (R06941, EC 1.1.1.157, 1.1.1.35). Catalysed by 3-hydroxybutyryl-CoA dehydrogenase: JY391_11185; 3-hydroxyacyl-CoA dehydrogenase / enoyl-CoA hydratase / 3-hydroxybutyryl-CoA epimerase: fadJ; 3-hydroxyacyl-CoA dehydrogenase / enoyl-CoA hydratase / 3-hydroxybutyryl-CoA epimerase / enoyl-CoA isomerase: fadB.
* 3-Oxoadipyl-CoA <=> Succinyl-CoA. Succinyl-CoA + Acetyl-CoA <=> CoA + 3-Oxoadipyl-CoA (R00829, EC 2.3.1.16). Catalysed by acetyl-CoA acyltransferase: fadI, fadA.
* 3,4-Dihydroxy-L-phenylalanine <=> 4,5-seco-Dopa. 3,4-Dihydroxy-L-phenylalanine + Oxygen <=> 4,5-seco-Dopa (R08836, EC 1.13.11.-). Catalysed by 4,5-DOPA dioxygenase extradiol: ygiD (JY391_19005).
* Coproporphyrin III <=> Fe-coproporphyrin III. Fe-coproporphyrin III + 2 H+ <=> Coproporphyrin III + Fe2+ (R11329, EC 4.99.1.9). Catalysed by protoporphyrin/coproporphyrin ferrochelatase: hemH.
* L-Leucine <=> 4-Methyl-2-oxopentanoate. L-Leucine + 2-Oxoglutarate <=> 4-Methyl-2-oxopentanoate + L-Glutamate (R01090, EC 2.6.1.42). Catalysed by branched-chain amino acid aminotransferase: ilvE.
* Oxaloacetate <=> L-Aspartate. L-Aspartate + 2-Oxoglutarate <=> Oxaloacetate + L-Glutamate (R00355, EC 2.6.1.1). Catalysed by aspartate aminotransferase: aspC.
* Pyruvate <=> L-Alanine. L-Alanine + 2-Oxoglutarate <=> Pyruvate + L-Glutamate (R00258, EC 2.6.1.2). Catalysed by alanine-synthesizing transaminase: alaA (JY391_07410).
* N-Acetyl-L-citrulline <=> L-Citrulline. N-Acetyl-L-citrulline + H2O <=> Acetate + L-Citrulline (R09107, EC 3.5.1.16). Catalysed by acetylornithine deacetylase: argE.
* Anthraniloyl-CoA <=> 2-Methylquinolin-4-ol. Anthraniloyl-CoA + 2 Malonyl-CoA <=> 2-Methylquinolin-4-ol + 3 CO2 + 3 CoA (R12049, EC 2.3.1.-). Catalysed by acyl carrier protein: JY391_01455.
* Indoleglycerol phosphate <=> Indole. Indoleglycerol phosphate <=> Indole + D-Glyceraldehyde 3-phosphate (R02340, EC 4.2.1.20). Catalysed by tryptophan synthase alpha chain: trpA; tryptophan synthase beta chain: trpB.
* Acetate <=> Acetyl-CoA. ATP + Acetate + CoA <=> AMP + Diphosphate + Acetyl-CoA (R00235, EC 6.2.1.1). Catalysed by acetyl-CoA synthetase: acs (JY391_20650).
* CO2 <=> Formate. CO2 + Hydrogen <=> Formate (R12754, EC 1.17.98.5). Catalysed by formate dehydrogenase (hydrogenase) / hydrogen-dependent carbon dioxide reductase: fdhF (JY391_12515), fdhF (JY391_20615).
* 5,10-Methylenetetrahydrofolate <=> 5-Methyltetrahydrofolate. 5-Methyltetrahydrofolate + NAD+ <=> 5,10-Methylenetetrahydrofolate + NADH + H+ (R07168, EC 1.5.1.54). Catalysed by methylenetetrahydrofolate reductase (NADH): metF (JY391_21355).
* Thiamin monophosphate <=> Thiamine. Thiamin monophosphate + H2O <=> Thiamine + Orthophosphate (R02135, EC 3.1.3.100). Catalysed by ribosome biogenesis GTPase / thiamine phosphate phosphatase: rsgA (JY391_19980).
* 5-Hydroxyisourate <=> 5-Hydroxy-2-oxo-4-ureido-2,5-dihydro-1H-imidazole-5-carboxylate. 5-Hydroxyisourate + H2O <=> 5-Hydroxy-2-oxo-4-ureido-2,5-dihydro-1H-imidazole-5-carboxylate (R06601, EC 3.5.2.17). Catalysed by 5-hydroxyisourate hydrolase: hiuH (JY391_18550).
* L-Threonine <=> 2-Oxobutanoate. L-Threonine <=> 2-Oxobutanoate + Ammonia (R00996, EC 4.3.1.19). Catalysed by threonine dehydratase: tdcB (JY391_03175), ilvA (JY391_22195).
* 7,8-Dihydroneopterin 3'-triphosphate <=> 6-Pyruvoyltetrahydropterin. 7,8-Dihydroneopterin 3'-triphosphate <=> 6-Pyruvoyltetrahydropterin + Triphosphate (R04286, EC 4.2.3.12). Catalysed by 6-pyruvoyltetrahydropterin/6-carboxytetrahydropterin synthase: queD.
* N-Acetyl-D-mannosamine <=> N-Acetyl-D-mannosamine 6-phosphate. ATP + N-Acetyl-D-mannosamine <=> ADP + N-Acetyl-D-mannosamine 6-phosphate (R02705, EC 2.7.1.60). Catalysed by N-acylmannosamine kinase: JY391_02695.
* Ammonia <=> L-Glutamine. ATP + L-Glutamate + Ammonia <=> ADP + Orthophosphate + L-Glutamine (R00253, EC 6.3.1.2). Catalysed by glutamine synthetase: glnA (JY391_21740).
* (2R)-3-Sulfolactate <=> 3-Sulfopyruvate. (2R)-3-Sulfolactate + NAD+ <=> 3-Sulfopyruvate + NADH + H+ (R07136, EC 1.1.1.37). Catalysed by malate dehydrogenase: mdh.
* 4-Maleylacetoacetate <=> 4-Fumarylacetoacetate (R03181, EC 5.2.1.2). Catalysed by maleylacetoacetate isomerase: maiA (JY391_08180).
* 3-Oxopropanoate <=> Acetyl-CoA. 3-Oxopropanoate + CoA + NAD+ <=> Acetyl-CoA + CO2 + NADH + H+ (R00705, EC 1.2.1.18, 1.2.1.27). Catalysed by malonate-semialdehyde dehydrogenase (acetylating) / methylmalonate-semialdehyde dehydrogenase: JY391_05270.
* 3-Oxopropanoate <=> Acetyl-CoA. 3-Oxopropanoate + CoA + NADP+ <=> Acetyl-CoA + CO2 + NADPH + H+ (R00706, EC 1.2.1.18). Catalysed by malonate-semialdehyde dehydrogenase (acetylating) / methylmalonate-semialdehyde dehydrogenase: JY391_05270.
* O-Phospho-L-homoserine <=> L-Threonine. O-Phospho-L-homoserine + H2O <=> L-Threonine + Orthophosphate (R01466, EC 4.2.3.1). Catalysed by threonine synthase: thrC (JY391_18300).
* Reduced FMN <=> FMN. Reduced FMN + NAD+ <=> FMN + NADH + H+ (R05705, EC 1.5.1.41). Catalysed by NAD(P)H-flavin reductase: fre (JY391_21865).
* Acetoacetate <=> (R)-3-Hydroxybutanoate. (R)-3-Hydroxybutanoate + NAD+ <=> Acetoacetate + NADH + H+ (R01361, EC 1.1.1.30). Catalysed by 3-hydroxybutyrate dehydrogenase: JY391_11175.
* 1-Dephospho-KDO2-lipid A <=> 1-PEtN-KDO2-lipid A. Phosphatidylethanolamine + 1-Dephospho-KDO2-lipid A <=> Diacylglycerol + 1-PEtN-KDO2-lipid A (R12202, EC 2.7.8.43). Catalysed by lipid A ethanolaminephosphotransferase: eptA (JY391_20500).
* L-Serine <=> Pyruvate. L-Serine <=> Pyruvate + Ammonia (R00220, EC 4.3.1.17, 4.3.1.19). Catalysed by L-serine dehydratase: tdcG (JY391_03195), sdaB (JY391_04515), sdaA (JY391_12970); threonine dehydratase: tdcB, ilvA.
* 8-Amino-7-(carboxyamino)nonanoate <=> Dethiobiotin. 8-Amino-7-(carboxyamino)nonanoate + ATP <=> Dethiobiotin + ADP + Orthophosphate (R12934, EC 6.3.3.3). Catalysed by dethiobiotin synthetase: bioD.
* Decaprenol phosphate + UDP-N-acetyl-D-glucosamine <=> GlcNAc-pyrophosphoryldecaprenol. UDP-N-acetyl-D-glucosamine + Decaprenol phosphate <=> UMP + GlcNAc-pyrophosphoryldecaprenol (R12075, EC 2.7.8.35). Catalysed by UDP-GlcNAc:undecaprenyl-phosphate/decaprenyl-phosphate GlcNAc-1-phosphate transferase: wecA (JY391_22130).
* S-Adenosyl-L-methionine <=> S-Adenosyl-L-homocysteine. S-Adenosyl-L-methionine + DNA cytosine <=> S-Adenosyl-L-homocysteine + 5-Methylcytosine in DNA (R04858, EC 2.1.1.37). Catalysed by DNA (cytosine-5)-methyltransferase 1: JY391_08990, JY391_22775, JY391_23060.
* 1D-myo-Inositol 3-phosphate <=> myo-Inositol. 1D-myo-Inositol 3-phosphate + H2O <=> myo-Inositol + Orthophosphate (R01187, EC 3.1.3.25). Catalysed by myo-inositol-1(or 4)-monophosphatase: suhB (JY391_06370).
* 6-Phospho-D-gluconate <=> 2-Dehydro-3-deoxy-6-phospho-D-gluconate. 6-Phospho-D-gluconate <=> 2-Dehydro-3-deoxy-6-phospho-D-gluconate + H2O (R02036, EC 4.2.1.12). Catalysed by phosphogluconate dehydratase: edd (JY391_13185).
* (S)-Malate <=> Pyruvate + CO2. (S)-Malate + NADP+ <=> Pyruvate + CO2 + NADPH + H+ (R00216, EC 1.1.1.40). Catalysed by malate dehydrogenase (oxaloacetate-decarboxylating)(NADP+): maeB (JY391_06730).
* sn-Glycerol 3-phosphate <=> 1-Acyl-sn-glycerol 3-phosphate. sn-Glycerol 3-phosphate + Acyl-CoA <=> 1-Acyl-sn-glycerol 3-phosphate + CoA (R00851, EC 2.3.1.15). Catalysed by glycerol-3-phosphate O-acyltransferase: plsB (JY391_20830).
* 1-Acyl-sn-glycerol 3-phosphate <=> Phosphatidate. Phosphatidate + CoA <=> 1-Acyl-sn-glycerol 3-phosphate + Acyl-CoA (R02241, EC 2.3.1.51). Catalysed by 1-acyl-sn-glycerol-3-phosphate acyltransferase: plsC (JY391_18905).
* (S)-1-Pyrroline-5-carboxylate <=> L-Proline. L-Proline + NAD+ <=> (S)-1-Pyrroline-5-carboxylate + NADH + H+ (R01248, EC 1.5.1.2). Catalysed by pyrroline-5-carboxylate reductase: proC.
* 1,6-Anhydro-N-acetyl-beta-muramate <=> N-Acetylmuramic acid 6-phosphate. ATP + 1,6-Anhydro-N-acetyl-beta-muramate + H2O <=> ADP + N-Acetylmuramic acid 6-phosphate (R12755, EC 2.7.1.170). Catalysed by anhydro-N-acetylmuramic acid kinase: anmK (JY391_11770).
* Prephenate <=> L-Arogenate. Oxaloacetate + L-Arogenate <=> L-Aspartate + Prephenate (R01731, EC 2.6.1.57). Catalysed by aromatic-amino-acid transaminase: tyrB.
* Pectin <=> Pectate. Pectin + n H2O <=> n Methanol + Pectate (R02362, EC 3.1.1.11). Catalysed by pectinesterase: JY391_14525.
* L-Ornithine <=> D-Ornithine (R00672, EC 5.1.1.10). Catalysed by amino-acid racemase: JY391_04280.
* L-Arogenate <=> L-Phenylalanine. L-Arogenate <=> L-Phenylalanine + H2O + CO2 (R00691, EC 4.2.1.51). Catalysed by chorismate mutase / prephenate dehydratase: pheA.
* N-Acetyl-D-glucosamine <=> N-Acetyl-D-glucosamine 6-phosphate. ATP + N-Acetyl-D-glucosamine <=> ADP + N-Acetyl-D-glucosamine 6-phosphate (R01201, EC 2.7.1.59). Catalysed by N-acetylglucosamine kinase: nagK (JY391_09935).
* L-Ornithine <=> Putrescine. L-Ornithine <=> Putrescine + CO2 (R00670, EC 4.1.1.17). Catalysed by ornithine decarboxylase: speF (JY391_14935), JY391_18680.
* Nitrite <=> Ammonia. Ammonia + 3 NADP+ + 2 H2O <=> Nitrite + 3 NADPH + 3 H+ (R00789, EC 1.7.1.4). Catalysed by nitrite reductase [NAD(P)H]: nirD.
* Hexadecanoic acid <=> Palmitoyl-CoA. ATP + Hexadecanoic acid + CoA <=> AMP + Palmitoyl-CoA + Diphosphate (R01280, EC 6.2.1.3). Catalysed by long-chain-fatty-acid---CoA ligase: fadD (JY391_12930).
* Ubiquinone + NADH + H+ => Ubiquinol + NAD+. Ubiquinone + NADH + H+ + 4 H+ <=> Ubiquinol + NAD+ + 4 H+ (R11945, EC 7.1.1.2). Catalysed by NADH-quinone oxidoreductase subunit A: nuoA (JY391_07420); NADH-quinone oxidoreductase subunit B: nuoB (JY391_07425); NADH-quinone oxidoreductase subunit E: nuoE (JY391_07435); NADH-quinone oxidoreductase subunit F: nuoF (JY391_07440); NADH-quinone oxidoreductase subunit G: nuoG (JY391_07445); NADH-quinone oxidoreductase subunit H: nuoH (JY391_07450); NADH-quinone oxidoreductase subunit I: nuoI (JY391_07455); NADH-quinone oxidoreductase subunit J: nuoJ (JY391_07460); NADH-quinone oxidoreductase subunit K: nuoK (JY391_07465); NADH-quinone oxidoreductase subunit L: nuoL (JY391_07470); NADH-quinone oxidoreductase subunit M: nuoM (JY391_07475); NADH-quinone oxidoreductase subunit N: nuoN (JY391_07480); NADH-quinone oxidoreductase subunit C/D: nuoC (JY391_07430).
* D-Ribose 5-phosphate <=> 5-Phospho-alpha-D-ribose 1-diphosphate. ATP + D-Ribose 5-phosphate <=> AMP + 5-Phospho-alpha-D-ribose 1-diphosphate (R01049, EC 2.7.6.1). Catalysed by ribose-phosphate pyrophosphokinase: prs (JY391_09980).
* 2-Oxoadipate <=> Glutaryl-CoA. 2-Oxoadipate + CoA + NAD+ <=> Glutaryl-CoA + CO2 + NADH + H+ (R01933, EC 1.2.1.-). Catalysed by dihydrolipoyl dehydrogenase: lpdA; 2-oxoglutarate dehydrogenase E2 component (dihydrolipoamide succinyltransferase): odhB.
* Malonyl-[acyl-carrier protein] + Hexadecanoyl-[acp] <=> 3-Oxostearoyl-[acp]. Hexadecanoyl-[acp] + Malonyl-[acyl-carrier protein] <=> 3-Oxostearoyl-[acp] + Acyl-carrier protein + CO2 (R07762, EC 2.3.1.179, 2.3.1.41). Catalysed by 3-oxoacyl-[acyl-carrier-protein] synthase I: JY391_01405, fabB; 3-oxoacyl-[acyl-carrier-protein] synthase II: JY391_01390, fabF, JY391_20335.
* 3-Oxostearoyl-[acp] <=> (3R)-3-Hydroxyoctadecanoyl-[acyl-carrier protein]. 3-Oxostearoyl-[acp] + NADPH + H+ <=> (3R)-3-Hydroxyoctadecanoyl-[acyl-carrier protein] + NADP+ (R07763, EC 1.1.1.100). Catalysed by 3-oxoacyl-[acyl-carrier protein] reductase: fabG, JY391_20320.
* (3R)-3-Hydroxyoctadecanoyl-[acyl-carrier protein] <=> (2E)-Octadecenoyl-[acp]. (3R)-3-Hydroxyoctadecanoyl-[acyl-carrier protein] <=> (2E)-Octadecenoyl-[acp] + H2O (R07764, EC 2.3.1.-, 4.2.1.-). Catalysed by 3-hydroxyacyl-[acyl-carrier-protein] dehydratase: fabZ.
* (2E)-Octadecenoyl-[acp] <=> Octadecanoyl-[acyl-carrier protein]. (2E)-Octadecenoyl-[acp] + NADH + H+ <=> Octadecanoyl-[acyl-carrier protein] + NAD+ (R07765, EC 1.3.1.9). Catalysed by enoyl-[acyl-carrier protein] reductase I: fabI.
